Path2Models BMID000000140531: Phenylalanine metabolism
Organism: Escherichia coli O127:H6 (strain E2348/69 / EPEC)
12 reactions and 23 genes.
The model assigns no subsystems; reactions are grouped by the KEGG pathway of their KEGG reaction, so a group may be only a fragment of its pathway. Arrows are two-way because the pipeline did not curate directions.

1. L-Phenylalanine:2-oxoglutarate aminotransferase (MNXR32168_i), EC 2.6.1.1, 2.6.1.24, 2.6.1.42, 2.6.1.5, 2.6.1.57, 2.6.1.58, 2.6.1.60, 2.6.1.7, 2.6.1.9
   2-oxoglutarate + L-phenylalanine <=> keto-phenylpyruvate + L-glutamate  (intracellular)
   Genes: E2348C_4369 or E2348C_2162 or E2348C_0921 or MetaCyc_GJAO_954_MONOMER or MetaCyc_GJAO_4548_MONOMER

2. D-phenylalanine:acceptor oxidoreductase (deaminating) (MNXR59246_i), EC 1.4.99.1
   H2O + D-phenylalanine zwitterion + an oxidized electron acceptor <=> NH4(+) + keto-phenylpyruvate + AH2  (intracellular)
   Genes: E2348C_1308

3. L-phenylalanine:NAD+ oxidoreductase (deaminating) (MNXR7121_i), EC 1.4.1.20, 1.4.1.9
   H2O + NAD(+) + L-phenylalanine <=> H(+) + NADH(2-) + NH4(+) + keto-phenylpyruvate  (intracellular)
   Genes: E2348C_0921 or E2348C_2162 or E2348C_4369

4. acetaldehyde:NAD+ oxidoreductase (CoA-acetylating) (MNXR353_i), EC 1.2.1.10
   H(+) + NADH(2-) + acetyl-CoA(4-) <=> CoA + acetaldehyde + NAD(+)  (intracellular)
   Genes: E2348C_1367 or E2348C_2689 or MetaCyc_GJAO_1605_MONOMER or MetaCyc_GJAO_2777_MONOMER or MetaCyc_GJAO_3978_MONOMER

5. (S)-3-hydroxyacyl-CoA:NAD+ oxidoreductase (MNXR60328_i), EC 1.1.1.157, 1.1.1.35
   H(+) + NADH(2-) + 3-oxoadipyl-CoA(5-) <=> 3-hydroxyadipyl-CoA + NAD(+)  (intracellular)
   Genes: E2348C_2480 or E2348C_4158

6. (3S)-3-hydroxyacyl-CoA hydro-lyase (MNXR60329_i), EC 4.2.1.17
   H2O + 2,3-didehydroadipoyl-CoA <=> 3-hydroxyadipyl-CoA  (intracellular)
   Genes: E2348C_2480 or E2348C_4158

7. Phenylethylalcohol:NAD+ oxidoreductase (MNXR15084_i), EC 1.1.1.1, 1.1.1.90
   H(+) + NADH(2-) + phenylacetaldehyde <=> 2-phenylethanol + NAD(+)  (intracellular)
   Genes: MetaCyc_GJAO_315_MONOMER or MetaCyc_GJAO_589_MONOMER or MetaCyc_GJAO_1411_MONOMER or MetaCyc_GJAO_1665_MONOMER or MetaCyc_GJAO_3416_MONOMER or MetaCyc_GJAO_3980_MONOMER

8. L-Phenylalanine:oxygen oxidoreductase (deaminating) (MNXR10200_i), EC 1.4.3.2
   H2O + dioxygen + L-phenylalanine <=> NH4(+) + keto-phenylpyruvate + hydrogen peroxide  (intracellular)
   Genes: E2348C_0921 or E2348C_2162 or E2348C_4369

9. L-phenylalanine:pyruvate aminotransferase (MNXR8072_i), EC 2.6.1.58
   pyruvate + L-phenylalanine <=> keto-phenylpyruvate + L-alanine zwitterion  (intracellular)
   Genes: E2348C_0921 or E2348C_2162 or E2348C_4369

10. N-Benzoylglycine amidohydrolase (MNXR3787_i), EC 3.5.1.32
   benzoate + glycine <=> N-benzoylglycine + H2O  (intracellular)
   Genes: E2348C_4277

11. L-Phenylalanine:oxygen 2-oxidoreductase (decarboxylating) (MNXR59176_i), EC 1.11.1.21, 1.11.1.7
   dioxygen + L-phenylalanine <=> CO(2) + 2-phenylacetamide  (intracellular)
   Genes: E2348C_4251

12. Succinyl-CoA:acetyl-CoA C-acyltransferase (MNXR209_i), EC 2.3.1.-, 2.3.1.16, 2.3.1.174
   CoA + 3-oxoadipyl-CoA(5-) <=> acetyl-CoA(4-) + succinyl-CoA(5-)  (intracellular)
   Genes: E2348C_2481 or E2348C_4157